Alanine, aspartate and glutamate metabolism in Pseudothermotoga lettingae TMO
Subsystem of KBase model GCF_000017865.1, a genome-scale metabolic model of Pseudothermotoga lettingae TMO. It holds 12 reactions and 14 genes.
The model file names no subsystems; reactions are grouped by the subsystem or pathway that their identifiers have in BiGG, VMH, KEGG or MetaCyc, so a group may be only a fragment of its pathway.

reaction | equation | compartment | EC | gene rule | PMID
(S)-1-pyrroline-5-carboxylate:NAD+ oxidoreductase | 2 H2O + NAD + 1-Pyrroline-5-carboxylate <-> NADH + L-Glutamate + H+ | cytosol | 1.5.1.12 | TLET_RS07425 | -
L-glutamine:D-fructose-6-phosphate isomerase (deaminating) | L-Glutamine + D-fructose-6-phosphate <-> L-Glutamate + D-Glucosamine phosphate | cytosol | 2.6.1.16 | TLET_RS07635 and TLET_RS09735 | -
L-Glutamate:NAD+ oxidoreductase (deaminating) | H2O + NAD + L-Glutamate <-> NADH + NH3 + 2-Oxoglutarate + H+ | cytosol | 1.4.1.2, 1.4.1.3, 1.4.1.4 | TLET_RS01355 | -
L-Glutamate:NADP+ oxidoreductase (deaminating) | H2O + NADP + L-Glutamate <-> NADPH + NH3 + 2-Oxoglutarate + H+ | cytosol | 1.4.1.3, 1.4.1.4 | TLET_RS01355 | -
L-Aspartate:2-oxoglutarate aminotransferase | 2-Oxoglutarate + L-Aspartate <-> L-Glutamate + Oxaloacetate | cytosol | 2.6.1.1 | TLET_RS02535 and TLET_RS01530 | -
L-Glutamate:ammonia ligase (ADP-forming) | ATP + NH3 + L-Glutamate -> ADP + Phosphate + L-Glutamine + H+ | cytosol | 6.3.1.2 | TLET_RS04580 and TLET_RS10570 | -
L-Glutamine amidohydrolase | H2O + L-Glutamine -> NH3 + L-Glutamate | cytosol | 3.5.1.2, 3.5.1.38, 6.3.5.4 | TLET_RS07895 | -
L-Glutamate:NADP+ oxidoreductase (transaminating) | NADP + 2 L-Glutamate <-> NADPH + 2-Oxoglutarate + L-Glutamine + H+ | cytosol | 1.4.1.13 | TLET_RS02155 | -
L-aspartate:L-glutamine amido-ligase (AMP-forming) | H2O + ATP + L-Aspartate + L-Glutamine -> PPi + AMP + L-Glutamate + 2 H+ + L-Asparagine | cytosol | 6.3.5.4 | - | -
L-Citrulline:L-aspartate ligase (AMP-forming) | ATP + L-Aspartate + Citrulline <-> PPi + AMP + 2 H+ + L-Argininosuccinate | cytosol | 6.3.4.5 | TLET_RS01860 | -
2-(Nomega-L-arginino)succinate arginine-lyase (fumarate-forming) | L-Argininosuccinate <-> L-Arginine + Fumarate | cytosol | 4.3.2.1 | TLET_RS05700 and TLET_RS01865 | -
L-Aspartate ammonia-lyase | L-Aspartate <-> NH3 + Fumarate | cytosol | 3.5.1.38, 4.3.1.1 | TLET_RS05260 | -